Amino acids and related molecules in an organism or community that the file does not name
Subsystem of SRR9220211.asm1 (Gibbons-Lab/2021_microbiome_course_data), a genome-scale metabolic model of an organism or community that the file does not name. It holds 17 reactions and 9 genes.
The model file names no subsystems; reactions are grouped by the subsystem or pathway that their identifiers have in BiGG, VMH, KEGG or MetaCyc, so a group may be only a fragment of its pathway.

1. Tetrahydrodipicolinate acetyltransferase (APATi), EC 2.3.1.-, 2.3.1.89
   Acetyl-CoA + H2O + 2,3,4,5-Tetrahydrodipicolinate <=> N Acetyl L 2 amino 6 oxopimelate + CoA  (cytosol)
   Genes: k141_854_5

2. Acetyl L L diaminopimelate aminotransferase (APTA1i)
   N Acetyl L 2 amino 6 oxopimelate + L-Glutamate => N6 Acetyl LL 2 6 diaminopimelate + 2-Oxoglutarate  (cytosol)
   Genes: k141_854_9

3. N6 acetyl LL 2 6 diaminoheptanedioate amidohydrolase (ADPDA)
   N6 Acetyl LL 2 6 diaminopimelate + H2O <=> LL-2,6-Diaminoheptanedioate + Acetate  (cytosol)
   Genes: k141_95_6

4. Histidinol phosphate transaminase (HSTPTr), EC 2.6.1.9
   L-Glutamate + 3-(Imidazol-4-yl)-2-oxopropyl phosphate <=> 2-Oxoglutarate + L-Histidinol phosphate  (cytosol)

5. Formimidoylglutamase (FGLU_1), EC 3.5.3.8
   N-Formimidoyl-L-glutamate + H2O => Formamide + L-Glutamate  (cytosol)

6. 3 hydroxyisobutyrate dehydrogenase (HIBD)
   3-Hydroxy-2-methylpropanoate + NAD+ => 2-Methyl-3-oxopropanoate + H+ + NADH  (cytosol)
   Genes: k141_555_50

7. Ornithine carbamoyltransferase (OCBT_1), EC 2.1.3.3
   Carbamoyl phosphate + L Ornithine <=> L-Citrulline + H+ + Phosphate  (cytosol)
   Genes: k141_273_36

8. Sulfinoalanine decarboxylase (SALADC2), EC 4.1.1.15, 4.1.1.29
   L-Cysteate + H+ => CO2 + Taurine  (cytosol)

9. O succinylhomoserine lyase  methanethiol (SHSL3), EC 4.2.99.9
   Methanethiol + O-Succinyl-L-homoserine => H+ + L-Methionine + Succinate  (cytosol)
   Genes: k141_866_3

10. L methionine R oxide  H2O2 (METSR_R2)
   Hydrogen peroxide + L-Methionine => H2O + L methionine R oxide  (cytosol)
   Genes: k141_321_11

11. L methionine R oxide reductase  trdrd (METSR_R1)
   L methionine R oxide + Reduced thioredoxin => H2O + L-Methionine + Oxidized thioredoxin  (cytosol)
   Genes: k141_321_11

12. L methionine S oxide reductase  H2O2 (METSR_S2)
   Hydrogen peroxide + L-Methionine => H2O + L Methionine S oxide  (cytosol)
   Genes: k141_837_8

13. L methionine S oxide reductase  trdrd (METSR_S1), EC 1.8.4.13, 1.8.4.14
   L Methionine S oxide + Reduced thioredoxin => H2O + L-Methionine + Oxidized thioredoxin  (cytosol)
   Genes: k141_837_8

14. Tryptophanase  L cysteine (TRPAS1), EC 4.4.1.1, 4.4.1.28, 4.4.1.8
   L-Cysteine + H2O => Hydrogen sulfide + Ammonium + Pyruvate  (cytosol)
   Genes: k141_866_3

15. 2 keto 4 methylthiobutyrate transamination (UNK5)
   2-keto-4-methylthiobutyrate + L-Aspartate => L-Methionine + Oxaloacetate  (cytosol)
   Genes: k141_333_16

16. Imidazole glycerol 3 phosphate synthase (IG3PS_1), EC 2.4.2.-, 4.1.3.-
   L-Glutamine + 5-[(5-phospho-1-deoxyribulos-1-ylamino)methylideneamino]-1-(5-phosphoribosyl)imidazole-4-carboxamide => 5-Amino-1-(5-Phospho-D-ribosyl)imidazole-4-carboxamide + D-erythro-1-(Imidazol-4-yl)glycerol 3-phosphate + L-Glutamate + H+  (cytosol)

17. Phosphoribosyl AMP cyclohydrolase (PRAMPC_1), EC 3.5.4.19
   H2O + 1-(5-Phosphoribosyl)-AMP => 1-(5-Phosphoribosyl)-5-[(5-phosphoribosylamino)methylideneamino]imidazole-4-carboxamide  (cytosol)